# Glutathione metabolism - Chitinophaga sp. XS-30
KEGG pathway chit00480
Organism: Chitinophaga sp. XS-30 (Prokaryotes > Bacteria > Bacteroidota > Chitinophaga)
Projected from a reference pathway through KEGG orthologs, so not all of it need apply to this organism.
Class: Metabolism > Metabolism of other amino acids

Reactions
- L-Glutamate => gamma-L-Glutamyl-L-cysteine. ATP + L-Glutamate + L-Cysteine <=> ADP + Orthophosphate + gamma-L-Glutamyl-L-cysteine (R00894, EC 6.3.2.2). Catalysed by glutamate---cysteine ligase / carboxylate-amine ligase: FW415_20650.
- 5-Oxoproline => L-Glutamate. ATP + 5-Oxoproline + 2 H2O <=> ADP + Orthophosphate + L-Glutamate (R00251, EC 3.5.2.9). Catalysed by 5-oxoprolinase (ATP-hydrolysing) subunit A: FW415_08635.
- Glutathione => Glutathione disulfide. Hydrogen peroxide + 2 Glutathione <=> Glutathione disulfide + 2 H2O (R00274, EC 1.11.1.9). Catalysed by glutathione peroxidase: FW415_04865.
- Glutathione => Cys-Gly + L-Glutamate. Glutathione + H2O <=> Cys-Gly + L-Glutamate (R00494, EC 3.4.19.13). Catalysed by gamma-glutamyltranspeptidase / glutathione hydrolase: FW415_10255, ggt (FW415_20565).
- Cys-Gly => Glycine + L-Cysteine. Cys-Gly + H2O <=> L-Cysteine + Glycine (R00899, EC 3.4.11.2). Catalysed by aminopeptidase N: FW415_24240.
- Glutathione + L-Amino acid => (5-L-Glutamyl)-L-amino acid + Cys-Gly. Glutathione + L-Amino acid <=> Cys-Gly + (5-L-Glutamyl)-L-amino acid (R01262, EC 2.3.2.2). Catalysed by gamma-glutamyltranspeptidase / glutathione hydrolase: FW415_10255, ggt.
- R-S-Glutathione => R-S-Cysteinylglycine + L-Glutamate. R-S-Glutathione + H2O <=> R-S-Cysteinylglycine + L-Glutamate (R03916, EC 2.3.2.2). Catalysed by gamma-glutamyltranspeptidase / glutathione hydrolase: FW415_10255, ggt.
- R-S-Cysteinylglycine => S-Substituted L-cysteine + Glycine. R-S-Cysteinylglycine + H2O <=> S-Substituted L-cysteine + Glycine (R04951, EC 3.4.11.2). Catalysed by aminopeptidase N: FW415_24240.
- NADP+ => NADPH. Isocitrate + NADP+ <=> 2-Oxoglutarate + CO2 + NADPH + H+ (R00267, EC 1.1.1.42). Catalysed by isocitrate dehydrogenase: FW415_09030, FW415_09035.
- NADP+ => NADPH. 6-Phospho-D-gluconate + NADP+ <=> D-Ribulose 5-phosphate + CO2 + NADPH + H+ (R01528, EC 1.1.1.44). Catalysed by 6-phosphogluconate dehydrogenase: gndA (FW415_07895).
- NADP+ => NADPH. beta-D-Glucose 6-phosphate + NADP+ <=> D-Glucono-1,5-lactone 6-phosphate + NADPH + H+ (R02736, EC 1.1.1.363, 1.1.1.49). Catalysed by glucose-6-phosphate 1-dehydrogenase: FW415_07900.
